# Base excision repair - Chlamydia trachomatis L2b/LST
KEGG pathway ctrl03410
Organism: Chlamydia trachomatis L2b/LST (Prokaryotes > Bacteria > Chlamydiota > Chlamydia)
Genes are placed on KEGG's reference pathway by orthology. The organism may not use every step.
Class: Genetic Information Processing > Replication and repair

Base excision repair (BER) is the predominant DNA damage repair pathway for the processing of small base lesions, derived from oxidation and alkylation damages. BER is normally defined as DNA repair initiated by lesion-specific DNA glycosylases and completed by either of the two sub-pathways: short-patch BER where only one nucleotide is replaced and long-patch BER where 2-13 nucleotides are replaced. Each sub-pathway of BER relies on the formation of protein complexes that assemble at the site of the DNA lesion and facilitate repair in a coordinated fashion. This process of complex formation appears to provide an increase in specificity and efficiency to the BER pathway, thereby facilitating the maintenance of genome integrity by preventing the accumulation of highly toxic repair intermediates.

## Genes
  L2BLST_00736: endonuclease III [K10773; EC 3.2.2.-, 4.2.99.18]
  L2BLST_00637: uracil-DNA glycosylase [K03648; EC 3.2.2.27]
  L2BLST_00108: adenine DNA glycosylase [K03575; EC 3.2.2.31]
  L2BLST_00655: endonuclease IV [K01151; EC 3.1.21.2]
  L2BLST_00466: ssDNA exonuclease RecJ [K07462; EC 3.1.-.-]
  L2BLST_00150: NAD-dependent DNA ligase LigA [K01972; EC 6.5.1.2]
